One subsystem of Fischerella-sp-NIES-3754 (paromita98/RECONSTRUCTION-OF-GENOME-SCALE-METABOLIC-MODEL), a genome-scale metabolic model of an organism or community that the file does not name: 19 reactions.

1. Succinyl-CoA:acetyl-CoA C-acyltransferase, EC 2.3.1.9, 2.3.1.16
   CoA + 3-Oxoadipyl-CoA => Acetyl-CoA + Succinyl-CoA  (cytosol)
   KEGG R00829; MetaNetX MNXR94967

2. acetyl-CoA:propanoyl-CoA 2-C-acetyltransferase, EC 2.3.1.9, 2.3.1.16
   Acetyl-CoA + Propionyl-CoA <=> CoA + 2-Methylacetoacetyl-CoA  (cytosol)
   KEGG R00927; MetaNetX MNXR95195

3. butanoyl-CoA:acetyl-CoA C-butanoyltransferase, EC 2.3.1.9, 2.3.1.16
   Acetyl-CoA + Butyryl-CoA <=> CoA + 3-Oxohexanoyl-CoA  (cytosol)
   KEGG R01177; MetaNetX MNXR95196

4. Octanoyl-CoA:acetyl-CoA C-acyltransferase, EC 2.3.1.9, 2.3.1.16
   Acetyl-CoA + Octanoyl-CoA <=> CoA + 3-Oxodecanoyl-CoA  (cytosol)
   KEGG R03778; MetaNetX MNXR95198

5. myristoyl-CoA:acetylCoA C-myristoyltransferase, EC 2.3.1.9, 2.3.1.16
   Acetyl-CoA + Myristoyl-CoA <=> CoA + 3-Oxopalmitoyl-CoA  (cytosol)
   KEGG R03991; MetaNetX MNXR95203

6. Decanoyl-CoA:acetyl-CoA C-acyltransferase, EC 2.3.1.9, 2.3.1.16
   Acetyl-CoA + Decanoyl-CoA <=> CoA + 3-Oxododecanoyl-CoA  (cytosol)
   KEGG R04742; MetaNetX MNXR95200

7. Hexanoyl-CoA:acetyl-CoA C-acyltransferase, EC 2.3.1.9, 2.3.1.16
   Acetyl-CoA + Hexanoyl-CoA <=> CoA + 3-Oxooctanoyl-CoA  (cytosol)
   KEGG R04747; MetaNetX MNXR109092

8. rxn03796, EC 2.3.1.9, 2.3.1.16
   CoA + Benzoyl acetyl-CoA <=> H+ + Acetyl-CoA + Benzoyl-CoA  (cytosol)
   KEGG R05506; MetaNetX MNXR109642

9. Acyl-CoA:acetyl-CoA C-acyltransferase, EC 2.3.1.9, 2.3.1.16
   Acetyl-CoA + Acyl-CoA <=> CoA + 3-Oxoacyl-CoA  (cytosol)
   KEGG R00391; MetaNetX MNXR100928

10. Lauroyl-CoA:acetyl-CoA C-acyltransferase, EC 2.3.1.9, 2.3.1.16
   Acetyl-CoA + Lauroyl-CoA <=> CoA + 3-Oxotetradecanoyl-CoA  (cytosol)
   KEGG R03858; MetaNetX MNXR95201

11. rxn07681, EC 2.3.1.9, 2.3.1.16
   Acetyl-CoA + OPC6-CoA <=> CoA + 3-Oxo-OPC8-CoA  (cytosol)
   KEGG R07891; MetaNetX MNXR111474

12. rxn07685, EC 2.3.1.9, 2.3.1.16
   Acetyl-CoA + OPC4-CoA <=> CoA + 3-Oxo-OPC6-CoA  (cytosol)
   KEGG R07895; MetaNetX MNXR111478

13. rxn07689, EC 2.3.1.9, 2.3.1.16
   Acetyl-CoA + (+)-7-Isojasmonic acid CoA <=> CoA + 3-Oxo-OPC4-CoA  (cytosol)
   KEGG R07899; MetaNetX MNXR111482

14. rxn07727, EC 2.3.1.9, 2.3.1.16
   Acetyl-CoA + (4Z,7Z,10Z,13Z,16Z,19Z)-Docosahexaenoyl-CoA <=> CoA + (6Z,9Z,12Z,15Z,18Z,21Z)-3-Oxotetracosahexa-6,9,12,15,18,21-enoyl-CoA  (cytosol)
   KEGG R07937; MetaNetX MNXR111520

15. rxn07743, EC 2.3.1.9, 2.3.1.16
   Acetyl-CoA + (4Z,7Z,10Z,13Z,16Z)-Docosapentaenoyl-CoA <=> CoA + (6Z,9Z,12Z,15Z,18Z)-3-Oxotetracosapenta-6,9,12,15,18-enoyl-CoA  (cytosol)
   KEGG R07953; MetaNetX MNXR111536

16. 7-methyl-3-oxo-6-octenoyl-CoA:acetyl-CoA C-acyltransferase, EC 2.3.1.9, 2.3.1.16
   CoA + 7-Methyl-3-oxo-6-octenoyl-CoA <=> Acetyl-CoA + 5-Methylhex-4-enoyl-CoA  (cytosol)
   KEGG R08091; MetaNetX MNXR111670

17. 3-methylcrotonyl-CoA:acetyl-CoA C-acyltransferase, EC 2.3.1.9, 2.3.1.16
   CoA + 5-Methyl-3-oxo-4-hexenoyl-CoA <=> H+ + Acetyl-CoA + Dimethylacryloyl-CoA  (cytosol)
   KEGG R08095; MetaNetX MNXR111674

18. acetyl-CoA C-acyltransferase, putative / 3-ketoacyl-CoA thiolase, putative, EC 2.3.1.9, 2.3.1.16
   CoA + 3alpha,7alpha-Dihydroxy-5beta-24-oxocholestanoyl-CoA => Propionyl-CoA + Chenodeoxyglycocholoyl-CoA  (cytosol)

19. 3-ketoacyl-CoA thiolase, EC 2.3.1.9, 2.3.1.16
   CoA + 3-Oxostearoyl-CoA => H+ + Acetyl-CoA + Palmitoyl-CoA  (cytosol)

Subsystem: 10-trans-heptadecenoyl-CoA degradation (MFE-dependent, yeast)